Biosynthesis of secondary metabolites - Tetraodon nigroviridis (spotted green pufferfish) (part 3 of 3)
KEGG pathway tng01110
Organism: Tetraodon nigroviridis (spotted green pufferfish) (Eukaryotes > Animals > Fishes > other Teleostei)
Genes are placed on KEGG's reference pathway by orthology. The organism may not use every step.
Only part of this genome's gene assignments is listed here.

[Further reactions]
- Cephalosporin C <=> (7R)-7-(5-Carboxy-5-oxopentanoyl)aminocephalosporinate. Cephalosporin C + H2O + Oxygen <=> (7R)-7-(5-Carboxy-5-oxopentanoyl)aminocephalosporinate + Ammonia + Hydrogen peroxide (R07400, EC 1.4.3.3). Catalysed by D-amino-acid oxidase: GSTEN00029509G001.
- S-Adenosyl-L-methionine <=> S-Adenosylmethioninamine. S-Adenosyl-L-methionine + H+ <=> S-Adenosylmethioninamine + CO2 (R00178, EC 4.1.1.50). Catalysed by S-adenosylmethionine decarboxylase: GSTEN00003859G001, GSTEN00003860G001.
- L-Arginine <=> Urea + L-Ornithine. L-Arginine + H2O <=> L-Ornithine + Urea (R00551, EC 3.5.3.1). Catalysed by arginase: GSTEN00005483G001, GSTEN00034560G001.
- L-Arginine <=> L-Citrulline. 2 L-Arginine + 4 Oxygen + 3 NADPH + 3 H+ <=> 2 Nitric oxide + 2 L-Citrulline + 3 NADP+ + 4 H2O (R00557, EC 1.14.13.39). Catalysed by nitric-oxide synthase, brain: GSTEN00029052G001.
- Propanoyl-CoA <=> (S)-Methylmalonyl-CoA. ATP + Propanoyl-CoA + HCO3- <=> ADP + Orthophosphate + (S)-Methylmalonyl-CoA (R01859, EC 6.4.1.3). Catalysed by propionyl-CoA carboxylase alpha subunit: GSTEN00013750G001; propionyl-CoA carboxylase beta subunit: GSTEN00012729G001.
- Isocitrate <=> 2-Oxoglutarate. Isocitrate + NAD+ <=> 2-Oxoglutarate + CO2 + NADH + H+ (R00709, EC 1.1.1.41). Catalysed by isocitrate dehydrogenase (NAD+): GSTEN00015984G001, GSTEN00020960G001, GSTEN00028116G001.
- Isocitrate <=> Oxalosuccinate. Isocitrate + NADP+ <=> Oxalosuccinate + NADPH + H+ (R01899, EC 1.1.1.42). Catalysed by isocitrate dehydrogenase: GSTEN00021458G001, GSTEN00021781G001, GSTEN00035635G001.
- Oxalosuccinate <=> 2-Oxoglutarate. Oxalosuccinate <=> 2-Oxoglutarate + CO2 (R00268, EC 1.1.1.42). Catalysed by isocitrate dehydrogenase: GSTEN00021458G001, GSTEN00021781G001, GSTEN00035635G001.
- (S)-Malate <=> Fumarate. (S)-Malate <=> Fumarate + H2O (R01082, EC 4.2.1.2). Catalysed by fumarate hydratase, class II: GSTEN00028793G001.
- D-Glucose 1-phosphate <=> alpha-D-Glucose 6-phosphate (R00959, EC 5.4.2.2). Catalysed by phosphoglucomutase: GSTEN00015017G001, GSTEN00033591G001; phosphoglucomutase / phosphopentomutase: GSTEN00010303G001.
- alpha-D-Glucose 6-phosphate <=> beta-D-Glucose 6-phosphate (R02739, EC 5.3.1.9). Catalysed by glucose-6-phosphate isomerase: GSTEN00019912G001, GSTEN00036911G001, GSTEN00038547G001.
- beta-D-Glucose 6-phosphate <=> D-Glucono-1,5-lactone 6-phosphate. beta-D-Glucose 6-phosphate + NADP+ <=> D-Glucono-1,5-lactone 6-phosphate + NADPH + H+ (R02736, EC 1.1.1.363, 1.1.1.49). Catalysed by glucose-6-phosphate 1-dehydrogenase: GSTEN00023666G001, GSTEN00028122G001; hexose-6-phosphate dehydrogenase: GSTEN00027502G001.
- D-Glucono-1,5-lactone 6-phosphate <=> 6-Phospho-D-gluconate. D-Glucono-1,5-lactone 6-phosphate + H2O <=> 6-Phospho-D-gluconate (R02035, EC 3.1.1.31). Catalysed by 6-phosphogluconolactonase: GSTEN00034363G001; hexose-6-phosphate dehydrogenase: GSTEN00027502G001.
- 6-Phospho-D-gluconate <=> D-Ribulose 5-phosphate. 6-Phospho-D-gluconate + NADP+ <=> D-Ribulose 5-phosphate + CO2 + NADPH + H+ (R01528, EC 1.1.1.44). Catalysed by 6-phosphogluconate dehydrogenase: GSTEN00028241G001.
- 6-Phospho-D-gluconate <=> D-Ribulose 5-phosphate. 6-Phospho-D-gluconate + NAD+ <=> D-Ribulose 5-phosphate + CO2 + NADH + H+ (R10221, EC 1.1.1.343). Catalysed by 6-phosphogluconate dehydrogenase: GSTEN00028241G001.
- beta-D-Glucose 6-phosphate <=> D-Glucono-1,5-lactone 6-phosphate. beta-D-Glucose 6-phosphate + NAD+ <=> D-Glucono-1,5-lactone 6-phosphate + NADH + H+ (R10907, EC 1.1.1.363). Catalysed by glucose-6-phosphate 1-dehydrogenase: GSTEN00023666G001, GSTEN00028122G001.
- alpha-D-Glucose 6-phosphate <=> beta-D-Fructose 6-phosphate (R02740, EC 5.3.1.9). Catalysed by glucose-6-phosphate isomerase: GSTEN00019912G001, GSTEN00036911G001, GSTEN00038547G001.
- alpha-D-Glucose 6-phosphate <=> D-Fructose 6-phosphate (R13199, EC 5.3.1.9). Catalysed by glucose-6-phosphate isomerase: GSTEN00019912G001, GSTEN00036911G001, GSTEN00038547G001.
- D-Glucose 1-phosphate <=> D-Glucose 6-phosphate (R08639, EC 5.4.2.2). Catalysed by phosphoglucomutase: GSTEN00015017G001, GSTEN00033591G001.
- D-Glucose 6-phosphate <=> D-Glucose. ATP + D-Glucose <=> ADP + D-Glucose 6-phosphate (R00299, EC 2.7.1.1, 2.7.1.2). Catalysed by hexokinase: GSTEN00004899G001, GSTEN00025792G001, GSTEN00025793G001, GSTEN00031116G001; glucokinase: GSTEN00029591G001.
- D-Glucono-1,5-lactone <=> D-Gluconic acid. D-Glucono-1,5-lactone + H2O <=> D-Gluconic acid (R01519, EC 3.1.1.17). Catalysed by gluconolactonase: GSTEN00020069G001.
- D-Gluconic acid <=> 6-Phospho-D-gluconate. ATP + D-Gluconic acid <=> ADP + 6-Phospho-D-gluconate (R01737, EC 2.7.1.12). Catalysed by gluconokinase: GSTEN00011359G001.
- D-Glucose 6-phosphate <=> D-Glucose. D-Glucose 6-phosphate + H2O <=> D-Glucose + Orthophosphate (R00303, EC 3.1.3.9). Catalysed by glucose-6-phosphatase: GSTEN00000435G001, GSTEN00026936G001, GSTEN00026937G001, GSTEN00026978G001.
- D-Glucose 6-phosphate <=> D-Fructose 6-phosphate (R00771, EC 5.3.1.9). Catalysed by glucose-6-phosphate isomerase: GSTEN00019912G001, GSTEN00036911G001, GSTEN00038547G001.
- D-Glucose 6-phosphate <=> 1D-myo-Inositol 3-phosphate (R07324, EC 5.5.1.4). Catalysed by myo-inositol-1-phosphate synthase: GSTEN00031923G001.
- 1D-myo-Inositol 3-phosphate <=> myo-Inositol. 1D-myo-Inositol 3-phosphate + H2O <=> myo-Inositol + Orthophosphate (R01187, EC 3.1.3.25). Catalysed by myo-inositol-1(or 4)-monophosphatase: GSTEN00004507G001, GSTEN00025537G001, GSTEN00025538G001.
- Starch <=> D-Glucose 1-phosphate. Starch + Orthophosphate <=> Amylose + D-Glucose 1-phosphate (R02111, EC 2.4.1.1). Catalysed by glycogen phosphorylase: GSTEN00005371G001, GSTEN00018999G001, GSTEN00025010G001, GSTEN00035781G001; glycogen debranching enzyme: GSTEN00033680G001.
- Starch <=> Maltose + Dextrin. Starch <=> Dextrin + Maltose (R02112, EC 3.2.1.1). Catalysed by alpha-amylase: GSTEN00027706G001.
- Maltodextrin <=> Maltose. Maltodextrin + H2O <=> Maltose (R11262, EC 3.2.1.1). Catalysed by alpha-amylase: GSTEN00027706G001.
- alpha,alpha-Trehalose <=> D-Glucose. alpha,alpha-Trehalose + H2O <=> 2 D-Glucose (R00010, EC 3.2.1.28). Catalysed by alpha,alpha-trehalase: GSTEN00030223G001.
- Succinate <=> Succinyl-CoA. GTP + Succinate + CoA <=> GDP + Orthophosphate + Succinyl-CoA (R00432, EC 6.2.1.4). Catalysed by succinyl-CoA synthetase alpha subunit: GSTEN00003696G001; succinyl-CoA synthetase beta subunit: GSTEN00021008G001.
- Succinate <=> Succinyl-CoA. ITP + Succinate + CoA <=> IDP + Orthophosphate + Succinyl-CoA (R00727, EC 6.2.1.4). Catalysed by succinyl-CoA synthetase alpha subunit: GSTEN00003696G001; succinyl-CoA synthetase beta subunit: GSTEN00021008G001.
- Succinate <=> Fumarate. Quinone + Succinate <=> Hydroquinone + Fumarate (R02164, EC 1.3.5.1). Catalysed by succinate dehydrogenase (ubiquinone) flavoprotein subunit: GSTEN00035332G001; succinate dehydrogenase (ubiquinone) iron-sulfur subunit: GSTEN00020587G001, GSTEN00027350G001; succinate dehydrogenase (ubiquinone) cytochrome b560 subunit: GSTEN00005575G001.
- L-Threonine <=> 2-Oxobutanoate. L-Threonine <=> 2-Oxobutanoate + Ammonia (R00996, EC 4.3.1.19). Catalysed by threonine dehydratase: GSTEN00031719G001; L-serine/L-threonine ammonia-lyase: GSTEN00004477G001, GSTEN00006485G001.
- Fe-coproporphyrin III <=> Coproporphyrin III. Fe-coproporphyrin III + 2 H+ <=> Coproporphyrin III + Fe2+ (R11329, EC 4.99.1.9). Catalysed by protoporphyrin/coproporphyrin ferrochelatase: GSTEN00013956G001.
- Aminofructose 6-phosphate <=> Iminoerythrose 4-phosphate. Aminofructose 6-phosphate + D-Ribose 5-phosphate <=> Iminoerythrose 4-phosphate + Sedoheptulose 7-phosphate (R06590, EC 2.2.1.1). Catalysed by transketolase: GSTEN00008263G001, GSTEN00022581G001, GSTEN00027384G001.
- Cadaverine <=> 5-Aminopentanal. Cadaverine + H2O + Oxygen <=> 5-Aminopentanal + Ammonia + Hydrogen peroxide (R06740, EC 1.4.3.21). Catalysed by primary-amine oxidase: GSTEN00008440G001.
- AMP <=> ADP. ADP + H2O <=> AMP + Orthophosphate (R00122, EC 3.6.1.5). Catalysed by apyrase: GSTEN00004166G001, GSTEN00035403G001.
- AMP <=> ADP. ATP + AMP <=> 2 ADP (R00127, EC 2.7.4.3). Catalysed by adenylate kinase: GSTEN00011740G001, GSTEN00021375G001, GSTEN00022995G001, GSTEN00033599G001, GSTEN00034675G001; adenylate kinase: GSTEN00020059G001.
- AMP <=> IMP. AMP + H2O <=> IMP + Ammonia (R00181, EC 3.5.4.6). Catalysed by AMP deaminase: GSTEN00017785G001, GSTEN00020565G001, GSTEN00025679G001, GSTEN00027322G001, GSTEN00028195G001.
- IMP <=> 1-(5'-Phosphoribosyl)-5-formamido-4-imidazolecarboxamide. IMP + H2O <=> 1-(5'-Phosphoribosyl)-5-formamido-4-imidazolecarboxamide (R01127, EC 3.5.4.10). Catalysed by phosphoribosylaminoimidazolecarboxamide formyltransferase / IMP cyclohydrolase: GSTEN00018005G001.
- IMP <=> Xanthosine 5'-phosphate. IMP + NAD+ + H2O <=> Xanthosine 5'-phosphate + NADH + H+ (R01130, EC 1.1.1.205). Catalysed by IMP dehydrogenase: GSTEN00020813G001, GSTEN00022603G001, GSTEN00033338G001.
- Xanthosine 5'-phosphate <=> Xanthine. Xanthosine 5'-phosphate + Diphosphate <=> Xanthine + 5-Phospho-alpha-D-ribose 1-diphosphate (R02142, EC 2.4.2.8). Catalysed by hypoxanthine phosphoribosyltransferase: GSTEN00010877G001, GSTEN00012473G001, GSTEN00022748G001, GSTEN00025492G001.
- Xanthosine 5'-phosphate <=> Xanthosine. Xanthosine 5'-phosphate + H2O <=> Xanthosine + Orthophosphate (R02719, EC 3.1.3.5). Catalysed by 5'-nucleotidase: GSTEN00003310G001, GSTEN00014222G001, GSTEN00016053G001, GSTEN00017338G001, GSTEN00022699G001, GSTEN00023022G001, GSTEN00026217G001, GSTEN00032443G001; 5'-nucleotidase: GSTEN00003971G001.
- Xanthosine <=> Xanthine. Xanthosine + Orthophosphate <=> Xanthine + alpha-D-Ribose 1-phosphate (R02297, EC 2.4.2.1). Catalysed by purine-nucleoside phosphorylase: GSTEN00011807G001, GSTEN00014282G001, GSTEN00038767G001.
- AMP <=> ADP. Nucleoside triphosphate + AMP <=> NDP + ADP (R00333, EC 2.7.4.10). Catalysed by nucleoside-triphosphate--adenylate kinase: GSTEN00024740G001.
- L-Asparagine <=> L-Aspartate. L-Asparagine + H2O <=> L-Aspartate + Ammonia (R00485, EC 3.5.1.1). Catalysed by L-asparaginase / beta-aspartyl-peptidase: GSTEN00018801G001.
- Sulfate <=> Adenylyl sulfate. ATP + Sulfate <=> Diphosphate + Adenylyl sulfate (R00529, EC 2.7.7.4). Catalysed by 3'-phosphoadenosine 5'-phosphosulfate synthase: GSTEN00024920G001, GSTEN00033455G001.
- L-Asparagine <=> L-Aspartate. ATP + L-Aspartate + L-Glutamine + H2O <=> AMP + Diphosphate + L-Asparagine + L-Glutamate (R00578, EC 6.3.5.4). Catalysed by asparagine synthase (glutamine-hydrolysing): GSTEN00001730G001, GSTEN00033697G001.
- N-Acetylornithine <=> L-Ornithine. N-Acetylornithine + H2O <=> Acetate + L-Ornithine (R00669, EC 3.5.1.14). Catalysed by aminoacylase: GSTEN00027408G001.
- (S)-Lactate <=> Pyruvate. (S)-Lactate + NAD+ <=> Pyruvate + NADH + H+ (R00703, EC 1.1.1.27). Catalysed by L-lactate dehydrogenase: GSTEN00013909G001, GSTEN00021502G001, GSTEN00029727G001.
- Ethanol <=> Acetaldehyde. Ethanol + NADP+ <=> Acetaldehyde + NADPH + H+ (R00746, EC 1.1.1.2). Catalysed by alcohol dehydrogenase (NADP+): GSTEN00020419G001, GSTEN00028647G001.
- Ethanol <=> Acetaldehyde. Ethanol + NAD+ <=> Acetaldehyde + NADH + H+ (R00754, EC 1.1.1.1). Catalysed by S-(hydroxymethyl)glutathione dehydrogenase / alcohol dehydrogenase: GSTEN00010272G001, GSTEN00024391G001.
- 5-Phosphoribosylamine <=> 5-Phospho-alpha-D-ribose 1-diphosphate. 5-Phosphoribosylamine + Diphosphate + L-Glutamate <=> L-Glutamine + 5-Phospho-alpha-D-ribose 1-diphosphate + H2O (R01072, EC 2.4.2.14). Catalysed by amidophosphoribosyltransferase: GSTEN00032746G001.
- L-Leucine <=> 4-Methyl-2-oxopentanoate. L-Leucine + 2-Oxoglutarate <=> 4-Methyl-2-oxopentanoate + L-Glutamate (R01090, EC 2.6.1.42). Catalysed by branched-chain amino acid aminotransferase: GSTEN00013301G001.
- Butanoyl-CoA <=> Crotonoyl-CoA. Butanoyl-CoA + FAD <=> FADH2 + Crotonoyl-CoA (R01175, EC 1.3.3.6, 1.3.8.1, 1.3.8.7). Catalysed by acyl-CoA oxidase: GSTEN00006680G001, GSTEN00032511G001; butyryl-CoA dehydrogenase: GSTEN00025379G001; acyl-CoA dehydrogenase: GSTEN00012133G001; short-chain 2-methylacyl-CoA dehydrogenase: GSTEN00012530G001.
- alpha-D-Glucose <=> beta-D-Glucose (R01602, EC 5.1.3.3). Catalysed by aldose 1-epimerase: GSTEN00002929G001, GSTEN00004707G001.
- beta-D-Glucose <=> beta-D-Glucose 6-phosphate. ATP + beta-D-Glucose <=> ADP + beta-D-Glucose 6-phosphate (R01600, EC 2.7.1.1, 2.7.1.2). Catalysed by hexokinase: GSTEN00004899G001, GSTEN00025792G001, GSTEN00025793G001, GSTEN00031116G001; glucokinase: GSTEN00029591G001.
- beta-D-Glucose <=> beta-D-Glucose 6-phosphate. beta-D-Glucose + ADP <=> beta-D-Glucose 6-phosphate + AMP (R09086, EC 2.7.1.147). Catalysed by ADP-dependent glucokinase: GSTEN00016063G001, GSTEN00032818G001.
- alpha-D-Glucose <=> alpha-D-Glucose 6-phosphate. ATP + alpha-D-Glucose <=> ADP + alpha-D-Glucose 6-phosphate (R01786, EC 2.7.1.1, 2.7.1.2). Catalysed by hexokinase: GSTEN00004899G001, GSTEN00025792G001, GSTEN00025793G001, GSTEN00031116G001; glucokinase: GSTEN00029591G001.
- (S)-3-Hydroxybutanoyl-CoA <=> Acetoacetyl-CoA. (S)-3-Hydroxybutanoyl-CoA + NAD+ <=> Acetoacetyl-CoA + NADH + H+ (R01975, EC 1.1.1.35). Catalysed by 3-hydroxyacyl-CoA dehydrogenase: GSTEN00033452G001; enoyl-CoA hydratase / 3-hydroxyacyl-CoA dehydrogenase / 3,2-trans-enoyl-CoA isomerase: GSTEN00030532G001.
- 2-Hexaprenyl-3-methyl-5-hydroxy-6-methoxy-1,4-benzoquinone <=> Ubiquinone-6. 2-Hexaprenyl-3-methyl-5-hydroxy-6-methoxy-1,4-benzoquinone + S-Adenosyl-L-methionine <=> Ubiquinone-6 + S-Adenosyl-L-homocysteine (R02175, EC 2.1.1.64). Catalysed by polyprenyldihydroxybenzoate methyltransferase / 3-demethylubiquinol 3-O-methyltransferase: GSTEN00013481G001.
- Bilirubin <=> Bilirubin beta-diglucuronide. 2 UDP-glucuronate + Bilirubin <=> 2 UDP + Bilirubin beta-diglucuronide (R02389, EC 2.4.1.17). Catalysed by glucuronosyltransferase: GSTEN00006735G001, GSTEN00015096G001, GSTEN00018873G001, GSTEN00022307G001, GSTEN00022482G001, GSTEN00022484G001, GSTEN00024786G001, GSTEN00024799G001, GSTEN00035125G001, GSTEN00038705G001.
- Bilirubin beta-diglucuronide <=> D-Urobilinogen. Bilirubin beta-diglucuronide + 2 H2O + 3 Reduced acceptor <=> D-Urobilinogen + 2 D-Glucuronate + 3 Acceptor (R04979, EC 3.2.1.31). Catalysed by beta-glucuronidase: GSTEN00016274G001.
- Bilirubin <=> Biliverdin. Bilirubin + NAD+ <=> Biliverdin + NADH + H+ (R02391, EC 1.3.1.24). Catalysed by biliverdin reductase: GSTEN00005221G001; biliverdin reductase / flavin reductase: GSTEN00035152G001.
- Bilirubin <=> Biliverdin. Bilirubin + NADP+ <=> Biliverdin + NADPH + H+ (R02393, EC 1.3.1.24). Catalysed by biliverdin reductase: GSTEN00005221G001; biliverdin reductase / flavin reductase: GSTEN00035152G001.
- Prunasin <=> Mandelonitrile. Prunasin + H2O <=> Mandelonitrile + D-Glucose (R02558, EC 3.2.1.21). Catalysed by beta-glucosidase: GSTEN00001248G001.
- Long-chain acyl-CoA <=> Long-chain fatty acid. Long-chain acyl-CoA + H2O <=> Long-chain fatty acid + CoA (R09450, EC 3.1.2.2). Catalysed by acyl-coenzyme A thioesterase 1/2/4: GSTEN00000588G001, GSTEN00030389G001; acyl-coenzyme A thioesterase THEM4: GSTEN00033986G001; acyl-coenzyme A thioesterase 7: GSTEN00022534G001.
- Long-chain acyl-CoA <=> Long-chain alcohol. Long-chain acyl-CoA + 2 NADPH + 2 H+ <=> Long-chain alcohol + 2 NADP+ + CoA (R10104, EC 1.2.1.84). Catalysed by alcohol-forming fatty acyl-CoA reductase: GSTEN00021530G001.
- Prunasin <=> Amygdalin. Prunasin + D-Glucose <=> Amygdalin + H2O (R02985, EC 3.2.1.21). Catalysed by beta-glucosidase: GSTEN00001248G001.
- (S)-3-Hydroxybutanoyl-CoA <=> Crotonoyl-CoA. (S)-3-Hydroxybutanoyl-CoA <=> Crotonoyl-CoA + H2O (R03026, EC 4.2.1.17). Catalysed by enoyl-CoA hydratase: GSTEN00016494G001; enoyl-CoA hydratase / 3-hydroxyacyl-CoA dehydrogenase / 3,2-trans-enoyl-CoA isomerase: GSTEN00030532G001; enoyl-CoA hydratase / long-chain 3-hydroxyacyl-CoA dehydrogenase: GSTEN00035720G001.
- (S)-2-Methylbutanoyl-CoA <=> 2-Methylbut-2-enoyl-CoA. (S)-2-Methylbutanoyl-CoA + Acceptor <=> 2-Methylbut-2-enoyl-CoA + Reduced acceptor (R03172, EC 1.3.8.1, 1.3.8.5, 1.3.8.7). Catalysed by butyryl-CoA dehydrogenase: GSTEN00025379G001; acyl-CoA dehydrogenase: GSTEN00012133G001; short-chain 2-methylacyl-CoA dehydrogenase: GSTEN00012530G001.
- Links (S)-2-Methylbutanoyl-CoA and CoA. (S)-2-Methylbutanoyl-CoA + Enzyme N6-(dihydrolipoyl)lysine <=> CoA + [Dihydrolipoyllysine-residue (2-methylpropanoyl)transferase] S-(2-methylbutanoyl)dihydrolipoyllysine (R03174, EC 2.3.1.168). Catalysed by 2-oxoisovalerate dehydrogenase E2 component (dihydrolipoyl transacylase): GSTEN00008274G001.
- Calcidiol <=> Vitamin D3. Calcidiol + [Oxidized NADPH---hemoprotein reductase] + H2O <=> Vitamin D3 + [Reduced NADPH---hemoprotein reductase] + Oxygen (R03611, EC 1.14.14.24). Catalysed by vitamin D 25-hydroxylase: GSTEN00017808G001.
- 5-Phosphoribosylamine <=> 5'-Phosphoribosylglycinamide. ATP + 5-Phosphoribosylamine + Glycine <=> ADP + Orthophosphate + 5'-Phosphoribosylglycinamide (R04144, EC 6.3.4.13). Catalysed by phosphoribosylamine--glycine ligase / phosphoribosylglycinamide formyltransferase / phosphoribosylformylglycinamidine cyclo-ligase: GSTEN00015817G001.
- 5'-Phosphoribosylglycinamide <=> 5'-Phosphoribosyl-N-formylglycinamide. 10-Formyltetrahydrofolate + 5'-Phosphoribosylglycinamide <=> Tetrahydrofolate + 5'-Phosphoribosyl-N-formylglycinamide (R04325, EC 2.1.2.2). Catalysed by phosphoribosylamine--glycine ligase / phosphoribosylglycinamide formyltransferase / phosphoribosylformylglycinamidine cyclo-ligase: GSTEN00015817G001.
- 5'-Phosphoribosyl-N-formylglycinamide <=> 2-(Formamido)-N1-(5'-phosphoribosyl)acetamidine. ATP + 5'-Phosphoribosyl-N-formylglycinamide + L-Glutamine + H2O <=> ADP + Orthophosphate + 2-(Formamido)-N1-(5'-phosphoribosyl)acetamidine + L-Glutamate (R04463, EC 6.3.5.3). Catalysed by phosphoribosylformylglycinamidine synthase: GSTEN00020530G001.
- 2-(Formamido)-N1-(5'-phosphoribosyl)acetamidine <=> Aminoimidazole ribotide. ATP + 2-(Formamido)-N1-(5'-phosphoribosyl)acetamidine <=> ADP + Orthophosphate + Aminoimidazole ribotide (R04208, EC 6.3.3.1). Catalysed by phosphoribosylamine--glycine ligase / phosphoribosylglycinamide formyltransferase / phosphoribosylformylglycinamidine cyclo-ligase: GSTEN00015817G001.
- 1-(5-Phospho-D-ribosyl)-5-amino-4-imidazolecarboxylate <=> Aminoimidazole ribotide. 1-(5-Phospho-D-ribosyl)-5-amino-4-imidazolecarboxylate <=> Aminoimidazole ribotide + CO2 (R04209, EC 4.1.1.21). Catalysed by phosphoribosylaminoimidazole carboxylase / phosphoribosylaminoimidazole-succinocarboxamide synthase: GSTEN00032745G001.
- 1-(5-Phospho-D-ribosyl)-5-amino-4-imidazolecarboxylate <=> 1-(5'-Phosphoribosyl)-5-amino-4-(N-succinocarboxamide)-imidazole. ATP + 1-(5-Phospho-D-ribosyl)-5-amino-4-imidazolecarboxylate + L-Aspartate <=> ADP + Orthophosphate + 1-(5'-Phosphoribosyl)-5-amino-4-(N-succinocarboxamide)-imidazole (R04591, EC 6.3.2.6). Catalysed by phosphoribosylaminoimidazole carboxylase / phosphoribosylaminoimidazole-succinocarboxamide synthase: GSTEN00032745G001.
- 1-(5'-Phosphoribosyl)-5-amino-4-(N-succinocarboxamide)-imidazole <=> 1-(5'-Phosphoribosyl)-5-amino-4-imidazolecarboxamide. 1-(5'-Phosphoribosyl)-5-amino-4-(N-succinocarboxamide)-imidazole <=> Fumarate + 1-(5'-Phosphoribosyl)-5-amino-4-imidazolecarboxamide (R04559, EC 4.3.2.2). Catalysed by adenylosuccinate lyase: GSTEN00021678G001.
- 1-(5'-Phosphoribosyl)-5-amino-4-imidazolecarboxamide <=> 1-(5'-Phosphoribosyl)-5-formamido-4-imidazolecarboxamide. 10-Formyltetrahydrofolate + 1-(5'-Phosphoribosyl)-5-amino-4-imidazolecarboxamide <=> Tetrahydrofolate + 1-(5'-Phosphoribosyl)-5-formamido-4-imidazolecarboxamide (R04560, EC 2.1.2.3). Catalysed by phosphoribosylaminoimidazolecarboxamide formyltransferase / IMP cyclohydrolase: GSTEN00018005G001.
- (2S,3S)-3-Hydroxy-2-methylbutanoyl-CoA <=> 2-Methylacetoacetyl-CoA. (2S,3S)-3-Hydroxy-2-methylbutanoyl-CoA + NAD+ <=> 2-Methylacetoacetyl-CoA + NADH + H+ (R04203, EC 1.1.1.178, 1.1.1.35). Catalysed by 3-hydroxyacyl-CoA dehydrogenase: GSTEN00033452G001; enoyl-CoA hydratase / 3-hydroxyacyl-CoA dehydrogenase / 3,2-trans-enoyl-CoA isomerase: GSTEN00030532G001; 3-hydroxyacyl-CoA dehydrogenase / 3-hydroxy-2-methylbutyryl-CoA dehydrogenase: GSTEN00023338G001.
- (2S,3S)-3-Hydroxy-2-methylbutanoyl-CoA <=> 2-Methylbut-2-enoyl-CoA. (2S,3S)-3-Hydroxy-2-methylbutanoyl-CoA <=> 2-Methylbut-2-enoyl-CoA + H2O (R04204, EC 4.2.1.17). Catalysed by enoyl-CoA hydratase: GSTEN00016494G001; enoyl-CoA hydratase / 3-hydroxyacyl-CoA dehydrogenase / 3,2-trans-enoyl-CoA isomerase: GSTEN00030532G001; enoyl-CoA hydratase / long-chain 3-hydroxyacyl-CoA dehydrogenase: GSTEN00035720G001.
- Lathosterol <=> 7-Dehydrocholesterol. Lathosterol + 2 Ferrocytochrome b5 + Oxygen + 2 H+ <=> 7-Dehydrocholesterol + 2 Ferricytochrome b5 + 2 H2O (R07215, EC 1.14.19.20). Catalysed by Delta7-sterol 5-desaturase: GSTEN00004803G001.
- 1,7-Dimethylxanthine <=> 1,7-Dimethyluric acid. 1,7-Dimethylxanthine + Oxygen + H2O <=> 1,7-Dimethyluric acid + Hydrogen peroxide (R07977, EC 1.17.3.2). Catalysed by xanthine dehydrogenase/oxidase: GSTEN00012569G001.
- alpha-D-Glucose <=> alpha-D-Glucose 6-phosphate. alpha-D-Glucose + ADP <=> alpha-D-Glucose 6-phosphate + AMP (R09085, EC 2.7.1.147). Catalysed by ADP-dependent glucokinase: GSTEN00016063G001, GSTEN00032818G001.
- Very-long-chain (3R)-3-hydroxyacyl-CoA <=> Very-long-chain 3-oxoacyl-CoA. Very-long-chain (3R)-3-hydroxyacyl-CoA + NADP+ <=> Very-long-chain 3-oxoacyl-CoA + NADPH + H+ (R10826, EC 1.1.1.330). Catalysed by 17beta-estradiol 17-dehydrogenase / very-long-chain 3-oxoacyl-CoA reductase: GSTEN00018199G001, GSTEN00018200G001, GSTEN00019671G001.
- Very-long-chain (3R)-3-hydroxyacyl-CoA <=> Very-long-chain trans-2,3-dehydroacyl-CoA. Very-long-chain (3R)-3-hydroxyacyl-CoA <=> Very-long-chain trans-2,3-dehydroacyl-CoA + H2O (R10827, EC 4.2.1.134). Catalysed by very-long-chain (3R)-3-hydroxyacyl-CoA dehydratase: GSTEN00016014G001.
- Very-long-chain trans-2,3-dehydroacyl-CoA <=> Very-long-chain acyl-CoA. Very-long-chain acyl-CoA + NADP+ <=> Very-long-chain trans-2,3-dehydroacyl-CoA + NADPH + H+ (R10828, EC 1.3.1.93). Catalysed by very-long-chain enoyl-CoA reductase: GSTEN00016634G001, GSTEN00019764G001, GSTEN00026306G001.
- UDP-glucose <=> D-Glucose 1-phosphate. UDP-glucose + H2O <=> UMP + D-Glucose 1-phosphate (R00287, EC 3.6.1.9). Catalysed by ectonucleotide pyrophosphatase/phosphodiesterase family member 1/3: GSTEN00009672G001, GSTEN00030408G001.
- UDP-glucose <=> D-Glucose 1-phosphate. UTP + D-Glucose 1-phosphate <=> Diphosphate + UDP-glucose (R00289, EC 2.7.7.9). Catalysed by UTP--glucose-1-phosphate uridylyltransferase: GSTEN00003839G001, GSTEN00018702G001, GSTEN00018704G001.
- UDP-glucose <=> Amylose. UDP-glucose + Amylose <=> UDP + Amylose (R00292, EC 2.4.1.11). Catalysed by glycogen synthase: GSTEN00013911G001, GSTEN00021891G001; glycogenin: GSTEN00023934G001, GSTEN00027092G001, GSTEN00035964G001.
- D-Fructose <=> D-Fructose 6-phosphate. ATP + D-Fructose <=> ADP + D-Fructose 6-phosphate (R00760, EC 2.7.1.1). Catalysed by hexokinase: GSTEN00004899G001, GSTEN00025792G001, GSTEN00025793G001, GSTEN00031116G001.
- Sucrose <=> D-Fructose. Sucrose + H2O <=> D-Fructose + D-Glucose (R00801, EC 3.2.1.20). Catalysed by maltase-glucoamylase: GSTEN00027778G001; lysosomal alpha-glucosidase: GSTEN00015697G001, GSTEN00033404G001; neutral alpha-glucosidase C: GSTEN00019930G001.
- (S)-3-Methyl-2-oxopentanoic acid + Enzyme N6-(lipoyl)lysine <=> [Dihydrolipoyllysine-residue (2-methylpropanoyl)transferase] S-(2-methylbutanoyl)dihydrolipoyllysine + CO2 (R04225, EC 1.2.4.4). Catalysed by 2-oxoisovalerate dehydrogenase E1 component subunit alpha: GSTEN00001246G001, GSTEN00030201G001; 2-oxoisovalerate dehydrogenase E1 component subunit beta: GSTEN00013228G001.
- Episterol + 2 Ferrocytochrome b5 + Oxygen + 2 H+ <=> 5,7,24(28)-Ergostatrienol + 2 Ferricytochrome b5 + 2 H2O (R07505). Catalysed by Delta7-sterol 5-desaturase: GSTEN00004803G001.
- Enzyme N6-(dihydrolipoyl)lysine + NAD+ <=> Enzyme N6-(lipoyl)lysine + NADH + H+ (R07618, EC 1.8.1.4). Catalysed by dihydrolipoyl dehydrogenase: GSTEN00007788G001.

[Other genes on the map]
- GSTEN00021477G001: unnamed protein product [K13997]
- GSTEN00006004G001: unnamed protein product [K15759; EC 3.1.3.7]
- GSTEN00006005G001: unnamed protein product [K15759; EC 3.1.3.7]
- GSTEN00007240G001: unnamed protein product [K15759; EC 3.1.3.7]
- GSTEN00007241G001: unnamed protein product [K15759; EC 3.1.3.7]

[Modules complete in this genome]
- C10-C20 isoprenoid biosynthesis, non-plant eukaryotes (M00367)
- C5 isoprenoid biosynthesis, mevalonate pathway (M00095)
- Heme biosynthesis, animals and fungi, glycine => heme (M00868)
